A KEGG organism pathway
Organism: Paenibacillus polymyxa SQR-21 (Prokaryotes > Bacteria > Bacilli > Paenibacillus)
Projected from a reference pathway through KEGG orthologs, so not all of it need apply to this organism.

[Interactions and regulation (reference wiring, genes placed by orthology)]
* Orthophosphate is linked to vicK (relation type not given).
* vicK activates PPSQR21_015720 [phoB1]/PPSQR21_016800 [phoB1]/PPSQR21_048110 [phoB1] by phosphorylation.
* PPSQR21_015720 [phoB1]/PPSQR21_016800 [phoB1]/PPSQR21_048110 [phoB1] induces expression of phoA/PPSQR21_028410 [ALP].
* Orthophosphate is linked to PPSQR21_043770 [senX3] (relation type not given).
* PPSQR21_043770 [senX3] activates PPSQR21_015770 [regX3]/PPSQR21_039630 [regX3] by phosphorylation.
* PPSQR21_015770 [regX3]/PPSQR21_039630 [regX3] induces expression of phoA/PPSQR21_028410 [ALP], PPSQR21_016660 [pstS] and PPSQR21_043770 [senX3].
* PPSQR21_046730 [degS] activates PPSQR21_046720 [degU] by phosphorylation.
* Potassium cation activates kdpD.
* Bacitracin/Ramoplanin A2/Vancomycin is linked to PPSQR21_042280 [liaS] (relation type not given).
* PPSQR21_042280 [liaS] activates PPSQR21_042270 [liaR] by phosphorylation.
* PPSQR21_042270 [liaR] induces expression of PPSQR21_042320 [liaH], PPSQR21_042280 [liaS] and PPSQR21_042270 [liaR].
* PPSQR21_009180 [desK] activates PPSQR21_009190 [desR] by phosphorylation.
* PPSQR21_009190 [desR] induces expression of desA.
* Oxygen is linked to PPSQR21_029380 [resE] (relation type not given).
* PPSQR21_029380 [resE] activates PPSQR21_029390 [resD]/PPSQR21_037210 [resD] by phosphorylation.
* PPSQR21_029390 [resD]/PPSQR21_037210 [resD] induces expression of ctaA.
* PPSQR21_051370 [vicK] activates PPSQR21_051380 [vicR] by phosphorylation.
* PPSQR21_051380 [vicR] induces expression of PPSQR21_007310 [sacB].
* Oxygen is linked to PPSQR21_003730 [nreB]/PPSQR21_036210 [nreB] (relation type not given).
* PPSQR21_003730 [nreB]/PPSQR21_036210 [nreB] activates citB/PPSQR21_036200 [nreC] by phosphorylation.
* citB/PPSQR21_036200 [nreC] induces expression of PPSQR21_003750 [nreA]/PPSQR21_036220 [nreA], PPSQR21_003730 [nreB]/PPSQR21_036210 [nreB], citB/PPSQR21_036200 [nreC], narG, narY, narJ and narI.
* PPSQR21_044350 [ydfH] activates PPSQR21_044340 [ydfI] by phosphorylation.
* Bacitracin is linked to PPSQR21_050520 [bceS] (relation type not given).
* PPSQR21_050520 [bceS] activates PPSQR21_050510 [bceR] by phosphorylation.
* PPSQR21_050510 [bceR] induces expression of PPSQR21_050530 [bceA] and PPSQR21_050540 [bceB].
* PPSQR21_042170 [yxdK] activates PPSQR21_042180 [yxdJ] by phosphorylation.
* PPSQR21_042180 [yxdJ] induces expression of PPSQR21_042160 [yxdL] and PPSQR21_042150 [yxdM].
* The complex of cheA + PPSQR21_005050 [mcp] group (PPSQR21_005050 [mcp], PPSQR21_010680 [mcp], PPSQR21_012710 [mcp], PPSQR21_013630 [mcp], PPSQR21_016810 [mcp], PPSQR21_018710 [mcp], PPSQR21_018770 [mcp], PPSQR21_018860 [mcp], PPSQR21_023520 [mcp], PPSQR21_029860 [mcp], PPSQR21_031570 [mcp], PPSQR21_035680 [mcp], PPSQR21_035780 [mcp], PPSQR21_036040 [mcp], PPSQR21_037690 [mcp], PPSQR21_038040 [mcp], PPSQR21_038140 [mcp], PPSQR21_038590 [mcp], PPSQR21_040050 [mcp], PPSQR21_048070 [mcp], PPSQR21_051220 [mcp]) + cheW/PPSQR21_044060 [cheW] activates PPSQR21_019770 [cheY]/PPSQR21_022280 [cheY] and cheB by phosphorylation.
* cheB inhibits PPSQR21_005050 [mcp] group by demethylation.
* cheR/PPSQR21_042930 [cheR] activates PPSQR21_005050 [mcp] group by methylation.
* PPSQR21_015700 [arlS]/PPSQR21_022830 [arlS] activates PPSQR21_015710 [arlR]/PPSQR21_022820 [arlR] by phosphorylation.
* PPSQR21_025740 [nisK] activates PPSQR21_025730 [nisR] by phosphorylation.
* PPSQR21_025730 [nisR] induces expression of PPSQR21_015860 [lanB]/PPSQR21_045960 [lanB]/PPSQR21_048920 [lanB], PPSQR21_015820 [lanC] group (PPSQR21_015820 [lanC], PPSQR21_015840 [lanC], PPSQR21_045950 [lanC], PPSQR21_048900 [lanC]), PPSQR21_015870 [nisT]/PPSQR21_048910 [nisT], PPSQR21_025740 [nisK], PPSQR21_025730 [nisR], PPSQR21_025700 [nisF], PPSQR21_025710 [nisE] and PPSQR21_025720 [nisG].
* PPSQR21_010860 [kinB]/PPSQR21_040910 [kinB] activates atoC by phosphorylation.
* atoC activates PPSQR21_038980 [spo0B] by phosphorylation.
* PPSQR21_038980 [spo0B] activates PPSQR21_029880 [spo0A] by phosphorylation.
* (S)-Malate is linked to PPSQR21_034290 [yufL]/PPSQR21_050160 [yufL] (relation type not given).
* PPSQR21_034290 [yufL]/PPSQR21_050160 [yufL] activates PPSQR21_034280 [malR]/PPSQR21_050150 [malR].
* PPSQR21_034280 [malR]/PPSQR21_050150 [malR] induces expression of sfcA group (sfcA, PPSQR21_031550 [ME2], PPSQR21_034260 [ME2], PPSQR21_039720 [ME2]) and citS/PPSQR21_044550 [maeN].
* Pyruvate activates PPSQR21_037670 [pyrS].
* PPSQR21_037670 [pyrS] activates PPSQR21_037660 [pyrR] by phosphorylation.
* PPSQR21_037660 [pyrR] induces expression of PPSQR21_037650 [oxlT].
* L-Glutamine is linked to PPSQR21_002590 [glnK] (relation type not given).
* PPSQR21_002590 [glnK] activates cheY by phosphorylation.
* cheY induces expression of glsA.
* PPSQR21_002380 [yesM] group (PPSQR21_002380 [yesM], PPSQR21_003840 [yesM], PPSQR21_005610 [yesM], PPSQR21_005870 [yesM], PPSQR21_006920 [yesM], PPSQR21_007800 [yesM], PPSQR21_010130 [yesM], PPSQR21_010970 [yesM], PPSQR21_021440 [yesM], PPSQR21_023900 [yesM], PPSQR21_025230 [yesM], PPSQR21_025510 [yesM], PPSQR21_031640 [yesM], PPSQR21_035890 [yesM], PPSQR21_037030 [yesM], PPSQR21_041890 [yesM], PPSQR21_043600 [yesM], PPSQR21_049310 [yesM], PPSQR21_049570 [yesM]) activates PPSQR21_002390 [yesN] group (PPSQR21_002390 [yesN], PPSQR21_003850 [yesN], PPSQR21_005600 [yesN], PPSQR21_005880 [yesN], PPSQR21_006930 [yesN], PPSQR21_007810 [yesN], PPSQR21_010140 [yesN], PPSQR21_010470 [yesN], PPSQR21_010980 [yesN], PPSQR21_021450 [yesN], PPSQR21_023910 [yesN], PPSQR21_025220 [yesN], PPSQR21_025520 [yesN], PPSQR21_031630 [yesN], PPSQR21_033170 [yesN], PPSQR21_035880 [yesN], PPSQR21_037020 [yesN], PPSQR21_041900 [yesN], PPSQR21_043590 [yesN], PPSQR21_049320 [yesN], PPSQR21_049560 [yesN]) by phosphorylation.
* flgM inhibits fliA.

[Genes]
* vicK (PPSQR21_016790): sensor protein [K07636; EC 2.7.13.3]
* PPSQR21_015720: winged helix family two component transcriptional regulator [K07658]
* PPSQR21_016800: winged helix family two component transcriptional regulator [K07658]
* PPSQR21_048110: winged helix family two component transcriptional regulator [K07658]
* phoA (PPSQR21_013840): alkaline phosphatase [K01077; EC 3.1.3.1]
* PPSQR21_028410: alkaline phosphatase [K01077; EC 3.1.3.1]
* PPSQR21_043770: sensor protein [K07768; EC 2.7.13.3]
* PPSQR21_015770: alkaline phosphatase synthesis transcriptional regulatory proteinphop [K07776]
* PPSQR21_039630: alkaline phosphatase synthesis transcriptional regulatory protein phop [K07776]
* PPSQR21_016660: phosphate ABC transporter permease [K02040]
* degQ (PPSQR21_015470): 2-alkenal reductase [K04771; EC 3.4.21.107]
* PPSQR21_046030: peptidase s1 and s6 chymotrypsin/hap [K04771; EC 3.4.21.107]
* PPSQR21_051320: peptidase s1 and s6 chymotrypsin/hap [K04771; EC 3.4.21.107]
* flgL (PPSQR21_046580): flagellin [K02406]
* fliA (PPSQR21_019920): RNA polymerase sigma factor [K02405]
* motA (PPSQR21_001030): mota/tolq/exbb proton channel [K02556]
* PPSQR21_046080: mota/tolq/exbb proton channel [K02556]
* kdpD (PPSQR21_013250): potassium-transporting ATPase subunit D [K07646; EC 2.7.13.3]
* kdpA (PPSQR21_013030): potassium-transporting ATPase a chain [K01546]
* kdpB (PPSQR21_013040): potassium-transporting ATPase subunit B [K01547; EC 7.2.2.6]
* kdpC (PPSQR21_013050): potassium-transporting ATPase subunit C [K01548]
* PPSQR21_035070: ttt family tricarboxylate transporter receptor protein [K07795]
* PPSQR21_029380: sensory histidine protein kinase [K07651; EC 2.7.13.3]
* PPSQR21_029390: winged helix family two component transcriptional regulator [K07775]
* PPSQR21_037210: alkaline phosphatase synthesis transcriptional regulatory protein phop [K07775]
* ctaA (PPSQR21_041520): cytochrome oxidase assembly [K02259; EC 1.17.99.9]
* PPSQR21_051370: sensory box histidine kinase yycg [K07652; EC 2.7.13.3]
* PPSQR21_051380: alkaline phosphatase synthesis transcriptional regulatory protein phop [K07668]
* PPSQR21_007310: levansucrase [K00692; EC 2.4.1.10]
* PPSQR21_015490: winged helix family two component transcriptional regulator [K07669]
* dnaA (PPSQR21_000010): ATPase involved in DNA replication initiation [K02313]
* PPSQR21_050520: two-component sensor histidine kinase controlling resistance to antibiotics affecting the envelope (ytsa) [K11629; EC 2.7.13.3]
* PPSQR21_050510: hypothetical protein [K11630]
* PPSQR21_050530: peptide ABC transporter ATPase [K11631]
* PPSQR21_050540: bacitracin ABC transporter permease [K11632]
* PPSQR21_013100: hypothetical protein [K03367; EC 6.1.1.13]
* PPSQR21_013130: hypothetical protein [K03367; EC 6.1.1.13]
* PPSQR21_004930: lysylcardiolipin synthase / lysyltransferase [K14205; EC 2.3.2.3]
* PPSQR21_042170: two-component sensor kinase yxdk [K11633; EC 2.7.13.3]
* PPSQR21_042180: GNAT family acetyltransferase [K11634]
* PPSQR21_042160: ABC transporter ATPase [K11635]
* PPSQR21_042150: ABC transporter permease [K11636]
* PPSQR21_006750: sensor protein [K18345; EC 2.7.13.3]
* vanY (PPSQR21_005690): peptidase m15b and m15c dd-carboxypeptidase vany/endolysin [K07260; EC 3.4.17.14]
* PPSQR21_015700: sensor protein [K18940; EC 2.7.13.3]
* PPSQR21_022830: two-component sensor histidine kinase (ykog) [K18940; EC 2.7.13.3]
* PPSQR21_015710: alkaline phosphatase synthesis transcriptional regulatory protein phop [K18941]
* PPSQR21_022820: alkaline phosphatase synthesis transcriptional regulatory protein phop [K18941]
* PPSQR21_025740: sensor protein [K20487; EC 2.7.13.3]
* PPSQR21_025730: chemotaxis protein CheY [K20488]
* PPSQR21_015860: lantibiotic dehydratase domain-containing protein [K20483; EC 3.13.2.4]
* PPSQR21_045960: lantibiotic dehydratase [K20483; EC 3.13.2.4]
* PPSQR21_048920: PaeB [K20483; EC 3.13.2.4]
* PPSQR21_015820: lanthionine synthetase c [K20484; EC 3.13.2.4]
* PPSQR21_015840: lanthionine synthetase c [K20484; EC 3.13.2.4]
* PPSQR21_045950: lantibiotic modifying enzyme [K20484; EC 3.13.2.4]
* PPSQR21_048900: PaeC [K20484; EC 3.13.2.4]
* PPSQR21_015870: multidrug ABC transporter ATPase/permease [K20485]
* PPSQR21_048910: PaeT [K20485]
* PPSQR21_025700: multidrug ABC transporter ATPase [K20490]
* PPSQR21_025710: bacteriocin ABC transporter permease subunit [K20491]
* PPSQR21_025720: bacteriocin ABC transporter [K20492]
* PPSQR21_010860: sensor protein [K07697; EC 2.7.13.3]
* PPSQR21_040910: sporulation kinase b [K07697; EC 2.7.13.3]
* atoC (PPSQR21_001350): sporulation initiation phosphotransferase f [K02490]
* PPSQR21_038980: hypothetical protein [K06375; EC 2.7.-.-]
* PPSQR21_029880: sporulation transcription factor spo0a [K07699]
* PPSQR21_034290: ATPase, histidine kinase-, DNA gyrase b-, and hsp90-like domain-containing protein [K11614; EC 2.7.13.3]
* PPSQR21_050160: two-component sensor kinase yufl [K11614; EC 2.7.13.3]
* PPSQR21_034280: DNA-binding transcriptional activator dcur [K11615]
* PPSQR21_050150: lyttr family transcriptional regulator [K11615]
* sfcA (PPSQR21_013780): malate dehydrogenase [K00027; EC 1.1.1.38]
* PPSQR21_031550: malate dehydrogenase [K00027; EC 1.1.1.38]
* PPSQR21_034260: malate dehydrogenase [K00027; EC 1.1.1.38]
* PPSQR21_039720: malate dehydrogenase (oxaloacetate-decarboxylating) (nadp(+)) [K00027; EC 1.1.1.38]
* citS (PPSQR21_034270): sodium-dependent malate transporter [K11616]
* PPSQR21_044550: citrate carrier protein [K11616]
* agrB (PPSQR21_019140): accessory protein regulator b [K07813]
* PPSQR21_026620: hypothetical protein [K07813]
* PPSQR21_037670: signal transduction histidine kinase, lyts [K27884; EC 2.7.13.3]
* PPSQR21_037660: two component transcriptional regulator, lyttr family [K27885]
* PPSQR21_037650: major facilitator superfamily transporter [K08177]
* narG (PPSQR21_036260): nitrate reductase subunit alpha [K00370; EC 1.7.5.1, 1.7.99.-]
* narY (PPSQR21_036250): nitrate reductase subunit beta [K00371; EC 1.7.5.1, 1.7.99.-]
* narI (PPSQR21_036230): respiratory nitrate reductase subunit gamma [K00374; EC 1.7.5.1, 1.7.99.-]
* narJ (PPSQR21_036240): nitrate reductase molybdenum cofactor assembly chaperone [K00373]
* csrA (PPSQR21_046590): carbon storage regulator [K03563]
* PPSQR21_046730: histidine kinase [K07777; EC 2.7.13.3]
* PPSQR21_046720: LuxR family transcriptional regulator [K07692]
* PPSQR21_009180: two-component sensor histidine kinase desk [K07778; EC 2.7.13.3]
* PPSQR21_009190: LuxR family transcriptional regulator [K07693]
* desA (PPSQR21_009170): peptidase m23b [K10255; EC 1.14.19.23, 1.14.19.45]
* PPSQR21_042280: histidine kinase dimerization and phosphoacceptor region [K11617; EC 2.7.13.3]
* PPSQR21_042270: LuxR family transcriptional regulator [K11618]
* PPSQR21_042320: phage shock protein a, pspa [K11620]
* PPSQR21_042290: cell wall-active antibiotics response protein [K11622]
* PPSQR21_003730: pas/pac sensor signal transduction histidine kinase [K07683; EC 2.7.13.3]
* PPSQR21_036210: ATP-binding protein [K07683; EC 2.7.13.3]
* citB (PPSQR21_003740): transcriptional regulatory protein degu (protease production enhancerprotein) [K07696]
* PPSQR21_036200: transcriptional regulatory protein degu (protease production enhancerprotein) [K07696]
* PPSQR21_003750: control of nitrate reduction protein nrea [K10851]
* PPSQR21_036220: control of nitrate reduction [K10851]
* PPSQR21_044350: membrane associated, signal transduction histidine kinase-like ATPase [K11623; EC 2.7.13.3]
* PPSQR21_044340: chemotaxis protein CheY [K11624]
* PPSQR21_013310: hypothetical protein [K02651]
* cpaF (PPSQR21_013280): flp pilus assembly protein, ATPase cpaf [K02283; EC 7.4.2.8]
* PPSQR21_027110: ATPase AAA [K02283; EC 7.4.2.8]
* tadB (PPSQR21_013290): flp pilus assembly protein tadb [K12510]
* PPSQR21_013300: type ii secretion system f domain protein [K12511]
* glnA (PPSQR21_015530): glutamine synthetase type i [K01915; EC 6.3.1.2]
* PPSQR21_027700: glutamine synthetase, type i [K01915; EC 6.3.1.2]
* atoD (PPSQR21_012340): succinyl-CoA:3-ketoacid-coenzyme a transferase 1 [K01034; EC 2.8.3.8, 2.8.3.9]
* atoA (PPSQR21_012330): 3-ketoacid-coenzyme a transferase1 [K01035; EC 2.8.3.8, 2.8.3.9]
* paaJ (PPSQR21_012360): acetyl-coenzyme a acyltransferase 2 [K00626; EC 2.3.1.9]
* cheR (PPSQR21_029030): mcp methyltransferase, cher-type [K00575; EC 2.1.1.80]
* PPSQR21_042930: mcp methyltransferase, cher-type [K00575; EC 2.1.1.80]
* PPSQR21_005050: methyl-accepting chemotaxis sensory transducer [K03406]
* PPSQR21_010680: methyl-accepting chemotaxis sensory transducer [K03406]
* PPSQR21_012710: methyl-accepting chemotaxis sensory transducer [K03406]
* PPSQR21_013630: serine chemoreceptor protein [K03406]
* PPSQR21_016810: methyl-accepting chemotaxis sensory transducer [K03406]
* PPSQR21_018710: methyl-accepting chemotaxis sensory transducer [K03406]
* PPSQR21_018770: methyl-accepting chemotaxis sensory transducer [K03406]
* PPSQR21_018860: methyl-accepting chemotaxis sensory transducer [K03406]
* PPSQR21_023520: methyl-accepting chemotaxis sensory transducer with cache sensor [K03406]
* PPSQR21_029860: methyl-accepting chemotaxis protein [K03406]
* PPSQR21_031570: methyl-accepting chemotaxis sensory transducer [K03406]
* PPSQR21_035680: methyl-accepting chemotaxis sensory transducer with cache sensor [K03406]
* PPSQR21_035780: methyl-accepting chemotaxis sensory transducer [K03406]
* PPSQR21_036040: methyl-accepting chemotaxis sensory transducer with cache sensor [K03406]
* PPSQR21_037690: methyl-accepting chemotaxis sensory transducer [K03406]
* PPSQR21_038040: histidine kinase hamp region domain-containing protein [K03406]
* PPSQR21_038140: histidine kinase [K03406]
* PPSQR21_038590: methyl-accepting chemotaxis sensory transducer [K03406]
* PPSQR21_040050: methyl-accepting chemotaxis sensory transducer [K03406]
* PPSQR21_048070: methyl-accepting chemotaxis sensory transducer with cache sensor [K03406]
* PPSQR21_051220: methyl-accepting chemotaxis sensory transducer with cache sensor [K03406]
* cheW (PPSQR21_019880): chemotaxis protein CheW [K03408]
* PPSQR21_044060: chemotaxis protein CheW [K03408]
* cheA (PPSQR21_019870): two-component sensor histidine kinase involved inchemotaxis [K03407; EC 2.7.13.3]
* PPSQR21_019770: hypothetical protein [K03413]
* PPSQR21_022280: hypothetical protein [K03413]
* cheB (PPSQR21_019860): protein-glutamate methylesterase [K03412; EC 3.1.1.61, 3.5.1.44]
* PPSQR21_050290: camp-binding protein [K10914]
* PPSQR21_002590: hypothetical protein [K07717; EC 2.7.13.3]
* cheY (PPSQR21_002580): chemotaxis protein CheY [K07719]
* glsA (PPSQR21_025970): glutaminase 1 [K01425; EC 3.5.1.2]
* PPSQR21_002380: histidine kinase internal region [K07718; EC 2.7.13.3]
* PPSQR21_003840: integral membrane sensor signal transduction histidine kinase [K07718; EC 2.7.13.3]
* PPSQR21_005610: sensor with hamp domain protein [K07718; EC 2.7.13.3]
* PPSQR21_005870: histidine kinase internal region [K07718; EC 2.7.13.3]
* PPSQR21_006920: sensor with hamp domain [K07718; EC 2.7.13.3]
* PPSQR21_007800: two-component sensor histidine kinase yesm [K07718; EC 2.7.13.3]
* PPSQR21_010130: multi-sensor signal transduction histidine kinase [K07718; EC 2.7.13.3]
* PPSQR21_010970: integral membrane sensor signal transduction histidine kinase [K07718; EC 2.7.13.3]
* PPSQR21_021440: signal transduction histidine kinase, lyts [K07718; EC 2.7.13.3]
* PPSQR21_023900: sensor with hamp domain [K07718; EC 2.7.13.3]
* PPSQR21_025230: integral membrane sensor signal transduction histidine kinase [K07718; EC 2.7.13.3]
* PPSQR21_025510: hypothetical protein [K07718; EC 2.7.13.3]
* PPSQR21_031640: integral membrane sensor signal transduction histidine kinase [K07718; EC 2.7.13.3]
* PPSQR21_035890: integral membrane sensor signal transduction histidine kinase [K07718; EC 2.7.13.3]
* PPSQR21_037030: histidine kinase internal region [K07718; EC 2.7.13.3]
* PPSQR21_041890: integral membrane sensor signal transduction histidine kinase [K07718; EC 2.7.13.3]
* PPSQR21_043600: integral membrane sensor signal transduction histidine kinase [K07718; EC 2.7.13.3]
* PPSQR21_049310: integral membrane sensor signal transduction histidine kinase [K07718; EC 2.7.13.3]
* PPSQR21_049570: histidine kinase internal region [K07718; EC 2.7.13.3]
* PPSQR21_002390: AraC family transcriptional regulator [K07720]
* PPSQR21_003850: two component transcriptional regulator [K07720]
* PPSQR21_005600: AraC family transcriptional regulator [K07720]
* PPSQR21_005880: AraC family transcriptional regulator [K07720]
* PPSQR21_006930: AraC family transcriptional regulator [K07720]
* PPSQR21_007810: AraC family transcriptional regulator [K07720]
* PPSQR21_010140: AraC family transcriptional regulator [K07720]
* PPSQR21_010470: AraC family transcriptional regulator [K07720]
* PPSQR21_010980: AraC family transcriptional regulator [K07720]
* PPSQR21_021450: AraC family transcriptional regulator [K07720]
* PPSQR21_023910: AraC family transcriptional regulator [K07720]
* PPSQR21_025220: AraC family transcriptional regulator [K07720]
* PPSQR21_025520: hypothetical protein [K07720]
* PPSQR21_031630: AraC family transcriptional regulator [K07720]
* PPSQR21_033170: AraC family transcriptional regulator [K07720]
* PPSQR21_035880: response regulator [K07720]
* PPSQR21_037020: AraC family transcriptional regulator [K07720]
* PPSQR21_041900: AraC family transcriptional regulator [K07720]
* PPSQR21_043590: AraC family transcriptional regulator [K07720]
* PPSQR21_049320: AraC family transcriptional regulator [K07720]
* PPSQR21_049560: AraC family transcriptional regulator [K07720]
* cydA (PPSQR21_043170): cytochrome bd-type quinol oxidase subunit 1 [K00425; EC 7.1.1.7]
* PPSQR21_043580: cytochrome d ubiquinol oxidase subunit i [K00425; EC 7.1.1.7]
* appB (PPSQR21_043160): cytochrome bd-type quinol oxidase subunit 2 [K00426; EC 7.1.1.7]
* PPSQR21_043570: cytochrome d ubiquinol oxidase subunit ii [K00426; EC 7.1.1.7]
* wzb (PPSQR21_026950): protein tyrosine phosphatase [K25307; EC 3.1.3.48]
* wecB (PPSQR21_040680): UDP-N-acetylglucosamine 2-epimerase [K01791; EC 5.1.3.14]
* PPSQR21_047120: UDP-N-acetylglucosamine 2-epimerase [K01791; EC 5.1.3.14]
* pemB (PPSQR21_033100): pectinesterase [K01051; EC 3.1.1.11]
* bglC (PPSQR21_024100): glycoside hydrolase families 5 and 6 domain protein [K01179; EC 3.2.1.4]
* PPSQR21_037080: endo-beta-1,4-glucanase [K01179; EC 3.2.1.4]
* PPSQR21_037440: endoglucanase celv3 [K01179; EC 3.2.1.4]
* PPSQR21_051310: endoglucanase b [K01179; EC 3.2.1.4]
* celA (PPSQR21_010510): exoglucanase a [K19668; EC 3.2.1.91]
* flgM (PPSQR21_046650): anti-sigma-28 factor flgm family protein [K02398]

The pathway described above: Two-component system - Paenibacillus polymyxa SQR-21
KEGG pathway ppq02020
Class: Environmental Information Processing > Signal transduction

Two-component signal transduction systems enable bacteria to sense, respond, and adapt to changes in their environment or in their intracellular state. Each two-component system consists of a sensor protein-histidine kinase (HK) and a response regulator (RR). In the prototypical two-component pathway, the sensor HK phosphorylates its own conserved His residue in response to a signal(s) in the environment. Subsequently, the phosphoryl group of HK is transferred onto a specific Asp residue on the RR. The activated RR can then effect changes in cellular physiology, often by regulating gene expression. Two-component pathways thus often enable cells to sense and respond to stimuli by inducing changes in transcription.
